Organism: Homo sapiens
Category: Metabolic

## Steps
1. NADH + Dihydroxyacetone phosphate + Hydrogen Ion => NAD + Glycerol 3-phosphate; catalysed by Glycerol-3-phosphate dehydrogenase [NAD(+)], cytoplasmic (GPD1)
2. Isoheneicosanoyl-CoA + Glycerol 3-phosphate => Coenzyme A + LPA(i-21:0/0:0); catalysed by Glycerol-3-phosphate acyltransferase 1, mitochondrial (GPAM)
3. Heptadecanoyl-CoA + LPA(i-21:0/0:0) => Coenzyme A + PA(i-21:0/17:0); catalysed by 1-acyl-sn-glycerol-3-phosphate acyltransferase alpha (AGPAT1)
4. Water + PA(i-21:0/17:0) => DG(i-21:0/17:0/0:0) + Phosphate; catalysed by Phosphatidate phosphatase LPIN1 (LPIN1)
5. DG(i-21:0/17:0/0:0) + Tetradecanoyl-CoA => Coenzyme A + TG(i-21:0/17:0/14:0); catalysed by Diacylglycerol O-acyltransferase 1 (DGAT1)

## Linked pathways
Glycolysis via Dihydroxyacetone phosphate

## Proteins
Glycerol-3-phosphate acyltransferase 1, mitochondrial (GPAM, Q9HCL2); Glycerol-3-phosphate dehydrogenase [NAD(+)], cytoplasmic (GPD1, P21695); 1-acyl-sn-glycerol-3-phosphate acyltransferase alpha (AGPAT1, Q99943); Diacylglycerol O-acyltransferase 1 (DGAT1, O75907); Phosphatidate phosphatase LPIN1 (LPIN1, Q14693)

## Metabolites
Coenzyme A; DG(i-21:0/17:0/0:0); Dihydroxyacetone phosphate; Glycerol 3-phosphate; Heptadecanoyl-CoA; Hydrogen Ion; Isoheneicosanoyl-CoA; LPA(i-21:0/0:0); NAD; NADH; PA(i-21:0/17:0); Phosphate; TG(i-21:0/17:0/14:0); Tetradecanoyl-CoA; Water

## Description
A triglyceride (TG, triacylglycerol, TAG, or triacylglyceride) is an ester derived from glycerol and three fatty acids. Triglycerides are the main constituents of body fat in humans and other animals, as well as vegetable fat. They are also present in the blood to enable the bidirectional transference of adipose fat and blood glucose from the liver, and are a major component of human skin oils. (Wikipedia) De novo biosynthesis of triglycerides is also known as the phosphatidic acid pathway, and it is mainly associated with the liver and adipose tissue. All membrane-localized enzymes are coloured dark green in the image. First, dihydroxyacetone phosphate (or glycerone phosphate) from glycolysis is used by the cytosolic enzyme glycerol-3-phosphate dehydrogenase [NAD(+)] to synthesize sn-glycerol 3-phosphate. Second, the mitochondrial outer membrane enzyme glycerol-3-phosphate acyltransferase esterifies an acyl-group to the sn-1 position of sn-glycerol 3-phosphate to form 1-acyl-sn-glycerol 3-phosphate (lysophosphatidic acid or LPA). The next three steps are localized to the endoplasmic reticulum membrane. The enzyme 1-acyl-sn-glycerol-3-phosphate acyltransferase converts LPA into phosphatidic acid (1,2-diacyl-sn-glycerol 3-phosphate) by esterifying an acyl-group to the sn-2 position of the glycerol backbone. Next, magnesium-dependent phosphatidate phosphatase catalyzes the conversion of phosphatidic acid into diacylglycerol. Last, the enzyme diacylglycerol O-acyltransferase synthesizes triacylglycerol from diacylglycerol and a fatty acyl-CoA.

## References
PMID 18238778, PMID 21873652, PMID 16214399, PMID 8944226, PMID 24549054, PMID 7772607, PMID 14702039, PMID 17974005

Pathway: De Novo Triacylglycerol Biosynthesis TG(i-21:0/17:0/14:0) (SMP0040885, PW041789)